output_orthofinder_from_IAI1 (PaulineGHG/aucomana): molybdopterin biosynthesis
Organism: an organism or community that the file does not name
4 reactions and 5 genes.

1. molybdopterin biosynthesis protein A
   a reduced unknown two electron carrier + S-adenosyl-L-methionine + GTP → (8S)-3',8-cyclo-7,8-dihydroguanosine 5'-triphosphate + L-methionine + 5'-deoxyadenosine + an oxidized unknown electron carrier + H+  (cytosol)
   Genes: c0862

2. molybdopterin synthase sulfurylase
   a carboxy-adenylated + an [L-cysteine desulfurase]-S-sulfanyl-L-cysteine + a reduced unknown two electron carrier → a thiocarboxylated + an [L-cysteine desulfurase]-L-cysteine + AMP + an oxidized unknown electron carrier + H+  (cytosol)
   Genes: c0911

3. cysteine desulfurase (tRNA sulfurtransferase), PLP-dependent
   L-cysteine + an [L-cysteine desulfurase]-L-cysteine → L-alanine + an [L-cysteine desulfurase]-S-sulfanyl-L-cysteine  (cytosol)
   Genes: c3056

4. molybdopterin synthase
   cyclic pyranopterin phosphate + 2 a thiocarboxylated + H2O → molybdopterin + 2 a small subunit of molybdopterin synthase + 4 H+  (cytosol)
   Genes: (c0866) or (c0867)